Reactions with no subsystem in Komagataella phaffii GS115 (part 11 of 129)
Subsystem of modelPP_EST (edkerk/pcSecYeastSpecies), a genome-scale metabolic model of Komagataella phaffii GS115. It holds 18090 reactions and 849 genes.

reaction | equation | compartment | EC | gene rule | PMID
ME1m_no_1_fwd: malic enzyme (NAD), mitochondrial | NAD+ + L-Malate → Pyruvate + CO2 + NADH | mitochondrion | - | PAS_chr3_0181 | -
MCITSm_no_1_fwd: 2-methylcitrate synthase | H2O + Oxaloacetate + Propanoyl-CoA → H+ + CoA + 2-Methylcitrate | mitochondrion | - | PAS_chr1-1_0475 | -
MCITD_no_1_fwd: 2-methylcitrate dehydratase | 2-Methylcitrate → H2O + (Z)-But-2-ene-1,2,3-tricarboxylate | mitochondrion | - | PAS_chr3_0510 | -
HCITSm_no_1_fwd: homocitrate synthase | H2O + Acetyl-CoA + 2-Oxoglutarate → H+ + CoA + Homocitrate | mitochondrion | - | PAS_chr1-4_0421 | -
MCITDm_no_1_fwd: 2-methylcitrate dehydratase, mitochondrial | Homocitrate → H2O + But-1-ene-1,2,4-tricarboxylate | mitochondrion | - | PAS_chr4_0795 | -
HACNHm_no_1_fwd: homoacontinate hydratase, mitochondrial | H2O + But-1-ene-1,2,4-tricarboxylate → Homoisocitrate | mitochondrion | - | PAS_chr4_0795 | -
HICITDm_no_1_fwd: homoisocitrate dehydrogenase | NAD+ + Homoisocitrate → H+ + NADH + Oxaloglutarate | mitochondrion | - | PAS_chr2-2_0168 | -
HICITDm_no_1_rvs: homoisocitrate dehydrogenase | H+ + NADH + Oxaloglutarate → NAD+ + Homoisocitrate | mitochondrion | - | PAS_chr2-2_0168 | -
HACNHm_no_1_rvs: homoacontinate hydratase, mitochondrial | Homoisocitrate → H2O + But-1-ene-1,2,4-tricarboxylate | mitochondrion | - | PAS_chr4_0795 | -
MCITDm_no_1_rvs: 2-methylcitrate dehydratase, mitochondrial | H2O + But-1-ene-1,2,4-tricarboxylate → Homocitrate | mitochondrion | - | PAS_chr4_0795 | -
HCITSm_no_2_fwd: homocitrate synthase | H2O + Acetyl-CoA + 2-Oxoglutarate → H+ + CoA + Homocitrate | mitochondrion | - | PAS_chr1-1_0313 | -
ICDHym_no_1_fwd: Isocitrate dehydrogenase (NADP+) | NADP + Isocitrate → CO2 + NADPH + 2-Oxoglutarate | mitochondrion | - | PAS_chr1-1_0233 | -
ICDOXSUCm_no_1_fwd: Isocitrate:NADP+ oxidoreductase | NAD+ + Isocitrate → H+ + NADH + Oxalosuccinate | mitochondrion | - | PAS_chr2-1_0120 and PAS_chr4_0580 | -
OSUCCCLm_no_1_fwd: oxalosuccinate carboxy-lyase (2-oxoglutarate-forming) | H+ + Oxalosuccinate → CO2 + 2-Oxoglutarate | mitochondrion | - | PAS_chr2-1_0120 and PAS_chr4_0580 | -
ACONTm_no_1_rvs: Aconitate hydratase | Isocitrate → Citrate | mitochondrion | - | PAS_chr1-3_0104 | -
ACONTm_no_2_fwd: Aconitate hydratase | Citrate → Isocitrate | mitochondrion | - | PAS_chr3_0659 | -
ACONTm_no_2_rvs: Aconitate hydratase | Isocitrate → Citrate | mitochondrion | - | PAS_chr3_0659 | -
AKGDbm_no_2_fwd: oxoglutarate dehydrogenase (dihydrolipoamide S-succinyltransferase) | CoA + S-Succinyldihydrolipoamide → Succinyl-CoA + Dihydrolipoamide | mitochondrion | - | PAS_chr2-2_0048 | -
AKGDbm_no_3_fwd: oxoglutarate dehydrogenase (dihydrolipoamide S-succinyltransferase) | CoA + S-Succinyldihydrolipoamide → Succinyl-CoA + Dihydrolipoamide | mitochondrion | - | PAS_chr1-3_0094 | -
ASPTRSm_no_1_fwd: Aspartyl-tRNA synthetase, mitochondrial | ATP + L-Aspartate + tRNA(Asp) → Diphosphate + AMP + L-Aspartyl-tRNA(Asp) | mitochondrion | - | PAS_chr4_0101 | -
PUTA3_no_1_fwd: puta3 | H2O + NAD+ + L-Glutamate 5-semialdehyde → 2 H+ + NADH + L-Glutamate | mitochondrion | - | PAS_chr2-1_0853 | -
PUTA3_no_2_fwd: puta3 | H2O + NAD+ + L-Glutamate 5-semialdehyde → 2 H+ + NADH + L-Glutamate | mitochondrion | - | PAS_chr4_0254 | -
TYRTRSm_no_1_fwd: tyrosyl-tRNA synthetase, mitochondrial | ATP + L-Tyrosine + tRNA(Tyr) → Diphosphate + AMP + L-Tyrosyl-tRNA(Tyr) | mitochondrion | - | PAS_chr3_1110 | -
ACOATAm_no_1_fwd: Acetyl-CoA ACP transacylase | Acetyl-CoA + acyl carrier protein → CoA + Acetyl-ACP | mitochondrion | - | PAS_chr3_0631 | -
KAS14m_no_1_fwd: beta-ketoacyl-ACP synthase | H+ + Acetyl-ACP + Malonyl-[acyl-carrier protein] → CO2 + acyl carrier protein + Acetoacetyl-[acp] | mitochondrion | - | PAS_chr4_0511 | -
ACOATAm_no_2_fwd: Acetyl-CoA ACP transacylase | Acetyl-CoA + acyl carrier protein → CoA + Acetyl-ACP | mitochondrion | - | PAS_chr3_1119 | -
ACOATAm_no_1_rvs: Acetyl-CoA ACP transacylase | CoA + Acetyl-ACP → Acetyl-CoA + acyl carrier protein | mitochondrion | - | PAS_chr3_0631 | -
ACOATAm_no_3_fwd: Acetyl-CoA ACP transacylase | Acetyl-CoA + acyl carrier protein → CoA + Acetyl-ACP | mitochondrion | - | PAS_chr2-1_0856 | -
ACOATAm_no_2_rvs: Acetyl-CoA ACP transacylase | CoA + Acetyl-ACP → Acetyl-CoA + acyl carrier protein | mitochondrion | - | PAS_chr3_1119 | -
ACOATAm_no_4_fwd: Acetyl-CoA ACP transacylase | Acetyl-CoA + acyl carrier protein → CoA + Acetyl-ACP | mitochondrion | - | PAS_chr2-1_0224 | -
ACOATAm_no_3_rvs: Acetyl-CoA ACP transacylase | CoA + Acetyl-ACP → Acetyl-CoA + acyl carrier protein | mitochondrion | - | PAS_chr2-1_0856 | -
ACOATAm_no_5_fwd: Acetyl-CoA ACP transacylase | Acetyl-CoA + acyl carrier protein → CoA + Acetyl-ACP | mitochondrion | - | PAS_chr4_0311 | -
ACOATAm_no_4_rvs: Acetyl-CoA ACP transacylase | CoA + Acetyl-ACP → Acetyl-CoA + acyl carrier protein | mitochondrion | - | PAS_chr2-1_0224 | -
ACOATAm_no_6_fwd: Acetyl-CoA ACP transacylase | Acetyl-CoA + acyl carrier protein → CoA + Acetyl-ACP | mitochondrion | - | PAS_chr4_0511 | -
ACOATAm_no_5_rvs: Acetyl-CoA ACP transacylase | CoA + Acetyl-ACP → Acetyl-CoA + acyl carrier protein | mitochondrion | - | PAS_chr4_0311 | -
MCOATAm_no_1_fwd: Malonyl-CoA-ACP transacylase, mitochondrial | Malonyl-CoA + acyl carrier protein → CoA + Malonyl-[acyl-carrier protein] | mitochondrion | - | PAS_chr3_0631 | -
3OAS100m_no_1_fwd: 3-oxoacyl-[acyl-carrier-protein] synthase (n-C10:0) | H+ + Malonyl-[acyl-carrier protein] + Octanoyl-ACP → CO2 + acyl carrier protein + 3-Oxodecanoyl-[acp] | mitochondrion | - | PAS_chr4_0511 | -
3OAR100m_no_1_rvs: 3-oxoacyl-[acyl-carrier-protein] reductase (n-C10:0) | H+ + NADPH + 3-Oxodecanoyl-[acp] → NADP + (3R)-3-Hydroxydecanoyl-[acyl-carrier protein] | mitochondrion | - | PAS_chr2-1_0520 | -
3HAD100m_no_1_fwd: 3-hydroxyacyl-[acyl-carrier-protein] dehydratase (n-C10:0) | (3R)-3-Hydroxydecanoyl-[acyl-carrier protein] → H2O + trans-Dec-2-enoyl-[acp] | mitochondrion | - | PAS_chr3_0631 | -
EAR100ym_no_1_rvs: enoyl-[acyl-carrier-protein] reductase (NADPH) (n-C10:0) | H+ + NADPH + trans-Dec-2-enoyl-[acp] → NADP + Decanoyl-ACP | mitochondrion | - | PAS_chr4_0780 | -
3OAS120m_no_1_fwd: 3-oxoacyl-[acyl-carrier-protein] synthase (n-C12:0) | H+ + Malonyl-[acyl-carrier protein] + Decanoyl-ACP → CO2 + acyl carrier protein + 3-Oxododecanoyl-[acp] | mitochondrion | - | PAS_chr4_0511 | -
3OAR120m_no_1_rvs: 3-oxoacyl-[acyl-carrier-protein] reductase (n-C12:0) | H+ + NADPH + 3-Oxododecanoyl-[acp] → NADP + (R)-3-Hydroxydodecanoyl-[acp] | mitochondrion | - | PAS_chr2-1_0520 | -
3HAD120m_no_1_fwd: 3-hydroxyacyl-[acyl-carrier-protein] dehydratase (n-C12:0) | (R)-3-Hydroxydodecanoyl-[acp] → H2O + trans-Dodec-2-enoyl-[acp] | mitochondrion | - | PAS_chr3_0631 | -
EAR120ym_no_1_rvs: enoyl-[acyl-carrier-protein] reductase (NADPH) (n-C12:0) | H+ + NADPH + trans-Dodec-2-enoyl-[acp] → NADP + Dodecanoyl-ACP | mitochondrion | - | PAS_chr4_0780 | -
3OAS140m_no_1_fwd: 3-oxoacyl-[acyl-carrier-protein] synthase (n-C14:0) | H+ + Malonyl-[acyl-carrier protein] + Dodecanoyl-ACP → CO2 + acyl carrier protein + 3-Oxotetradecanoyl-[acp] | mitochondrion | - | PAS_chr4_0511 | -
3OAR140m_no_1_rvs: 3-oxoacyl-[acyl-carrier-protein] reductase (n-C14:0) | H+ + NADPH + 3-Oxotetradecanoyl-[acp] → NADP + (3R)-3-Hydroxytetradecanoyl-[acyl-carrier protein] | mitochondrion | - | PAS_chr2-1_0520 | -
3HAD140m_no_1_fwd: 3-hydroxyacyl-[acyl-carrier-protein] dehydratase (n-C14:0) | (3R)-3-Hydroxytetradecanoyl-[acyl-carrier protein] → H2O + trans-Tetradec-2-enoyl-[acp] | mitochondrion | - | PAS_chr3_0631 | -
EAR140ym_no_1_rvs: enoyl-[acyl-carrier-protein] reductase (NADPH) (n-C14:0) | H+ + NADPH + trans-Tetradec-2-enoyl-[acp] → NADP + Myristoyl-ACP | mitochondrion | - | PAS_chr4_0780 | -
3OAS160m_no_1_fwd: 3-oxoacyl-[acyl-carrier-protein] synthase (n-C16:0) | H+ + Malonyl-[acyl-carrier protein] + Myristoyl-ACP → CO2 + acyl carrier protein + 3-Oxohexadecanoyl-[acp] | mitochondrion | - | PAS_chr4_0511 | -
3OAR160m_no_1_rvs: 3-oxoacyl-[acyl-carrier-protein] reductase (n-C16:0) | H+ + NADPH + 3-Oxohexadecanoyl-[acp] → NADP + (3R)-3-Hydroxypalmitoyl-[acyl-carrier protein] | mitochondrion | - | PAS_chr2-1_0520 | -
3HAD160m_no_1_fwd: 3-hydroxyacyl-[acyl-carrier-protein] dehydratase (n-C16:0) | (3R)-3-Hydroxypalmitoyl-[acyl-carrier protein] → H2O + trans-Hexadec-2-enoyl-[acp] | mitochondrion | - | PAS_chr3_0631 | -
EAR160ym_no_1_rvs: enoyl-[acyl-carrier-protein] reductase (NADPH) (n-C16:0) | H+ + NADPH + trans-Hexadec-2-enoyl-[acp] → NADP + Palmitoyl-ACP | mitochondrion | - | PAS_chr4_0780 | -
3OAS180_no_1_fwd: 3-oxoacyl-[acyl-carrier-protein] synthase (n-C18:0) | H+ + Malonyl-[acyl-carrier protein] + Palmitoyl-ACP → CO2 + acyl carrier protein + 3-Oxostearoyl-[acp] | mitochondrion | - | PAS_chr4_0511 | -
3OAR180m_no_1_fwd: 3-oxoacyl-[acyl-carrier-protein] reductase (n-C18:0) | H+ + NADPH + 3-Oxostearoyl-[acp] → NADP + 3-Hydroxyoctadecanoyl-[acp] | mitochondrion | - | PAS_chr2-1_0520 | -
3HAD180m_no_1_fwd: 3-hydroxyacyl-[acyl-carrier-protein] dehydratase (n-C18:0) | 3-Hydroxyoctadecanoyl-[acp] → H2O + (2E)-Octadecenoyl-[acp] | mitochondrion | - | PAS_chr3_0631 | -
EAR180xm_no_1_fwd: enoyl-[acyl-carrier-protein] reductase (NADH) (n-C18:0) | H+ + NADPH + (2E)-Octadecenoyl-[acp] → NADP + Octadecanoyl-ACP | mitochondrion | - | PAS_chr4_0780 | -
EAR180xm_no_1_rvs: enoyl-[acyl-carrier-protein] reductase (NADH) (n-C18:0) | NADP + Octadecanoyl-ACP → H+ + NADPH + (2E)-Octadecenoyl-[acp] | mitochondrion | - | PAS_chr4_0780 | -
EAR180xm_no_2_fwd: enoyl-[acyl-carrier-protein] reductase (NADH) (n-C18:0) | H+ + NADPH + (2E)-Octadecenoyl-[acp] → NADP + Octadecanoyl-ACP | mitochondrion | - | PAS_chr4_0311 | -
EAR180xm_no_2_rvs: enoyl-[acyl-carrier-protein] reductase (NADH) (n-C18:0) | NADP + Octadecanoyl-ACP → H+ + NADPH + (2E)-Octadecenoyl-[acp] | mitochondrion | - | PAS_chr4_0311 | -
3OAR180m_no_1_rvs: 3-oxoacyl-[acyl-carrier-protein] reductase (n-C18:0) | NADP + 3-Hydroxyoctadecanoyl-[acp] → H+ + NADPH + 3-Oxostearoyl-[acp] | mitochondrion | - | PAS_chr2-1_0520 | -
3OAR180m_no_2_fwd: 3-oxoacyl-[acyl-carrier-protein] reductase (n-C18:0) | H+ + NADPH + 3-Oxostearoyl-[acp] → NADP + 3-Hydroxyoctadecanoyl-[acp] | mitochondrion | - | PAS_chr2-1_0856 | -
3OAR180m_no_2_rvs: 3-oxoacyl-[acyl-carrier-protein] reductase (n-C18:0) | NADP + 3-Hydroxyoctadecanoyl-[acp] → H+ + NADPH + 3-Oxostearoyl-[acp] | mitochondrion | - | PAS_chr2-1_0856 | -
MCOATAm_no_2_fwd: Malonyl-CoA-ACP transacylase, mitochondrial | Malonyl-CoA + acyl carrier protein → CoA + Malonyl-[acyl-carrier protein] | mitochondrion | - | PAS_chr3_1119 | -
3OAS60m_no_1_fwd: 3-oxoacyl-[acyl-carrier-protein] synthase (n-C6:0) | H+ + Malonyl-[acyl-carrier protein] + Butyryl-[acp] → CO2 + acyl carrier protein + 3-Oxohexanoyl-[acp] | mitochondrion | - | PAS_chr4_0511 | -
3OAR60m_no_1_rvs: 3-oxoacyl-[acyl-carrier-protein] reductase (n-C6:0) | H+ + NADPH + 3-Oxohexanoyl-[acp] → NADP + (R)-3-Hydroxyhexanoyl-[acp] | mitochondrion | - | PAS_chr2-1_0520 | -
3HAD60m_no_1_fwd: 3-hydroxyacyl-[acyl-carrier-protein] dehydratase (n-C6:0) | (R)-3-Hydroxyhexanoyl-[acp] → H2O + trans-Hex-2-enoyl-[acp] | mitochondrion | - | PAS_chr3_0631 | -
EAR60ym_no_1_rvs: enoyl-[acyl-carrier-protein] reductase (NADPH) (n-C6:0) | H+ + NADPH + trans-Hex-2-enoyl-[acp] → NADP + Hexanoyl-[acp] | mitochondrion | - | PAS_chr4_0780 | -
3OAS80m_no_1_fwd: 3-oxoacyl-[acyl-carrier-protein] synthase (n-C8:0) | H+ + Malonyl-[acyl-carrier protein] + Hexanoyl-[acp] → CO2 + acyl carrier protein + 3-Oxooctanoyl-[acp] | mitochondrion | - | PAS_chr4_0511 | -
3OAR80m_no_1_rvs: 3-oxoacyl-[acyl-carrier-protein] reductase (n-C8:0) | H+ + NADPH + 3-Oxooctanoyl-[acp] → NADP + (3R)-3-Hydroxyoctanoyl-[acyl-carrier protein] | mitochondrion | - | PAS_chr2-1_0520 | -
3HAD80m_no_1_fwd: 3-hydroxyacyl-[acyl-carrier-protein] dehydratase (n-C8:0) | (3R)-3-Hydroxyoctanoyl-[acyl-carrier protein] → H2O + trans-Oct-2-enoyl-[acp] | mitochondrion | - | PAS_chr3_0631 | -
EAR80ym_no_1_rvs: enoyl-[acyl-carrier-protein] reductase (NADPH) (n-C8:0) | H+ + NADPH + trans-Oct-2-enoyl-[acp] → NADP + Octanoyl-ACP | mitochondrion | - | PAS_chr4_0780 | -
EAR80ym_no_1_fwd: enoyl-[acyl-carrier-protein] reductase (NADPH) (n-C8:0) | NADP + Octanoyl-ACP → H+ + NADPH + trans-Oct-2-enoyl-[acp] | mitochondrion | - | PAS_chr4_0780 | -
EAR80ym_no_2_rvs: enoyl-[acyl-carrier-protein] reductase (NADPH) (n-C8:0) | H+ + NADPH + trans-Oct-2-enoyl-[acp] → NADP + Octanoyl-ACP | mitochondrion | - | PAS_chr4_0311 | -
EAR80ym_no_2_fwd: enoyl-[acyl-carrier-protein] reductase (NADPH) (n-C8:0) | NADP + Octanoyl-ACP → H+ + NADPH + trans-Oct-2-enoyl-[acp] | mitochondrion | - | PAS_chr4_0311 | -
OACPN6OT_no_1_fwd: octanoyl-[acp]:protein N6-octanoyltransferase | Octanoyl-ACP + Apoprotein → H+ + acyl carrier protein + Enzyme N6-(octanoyl)lysine | mitochondrion | - | PAS_chr1-1_0243 | - Closed in the default model.
MCOATAm_no_3_fwd: Malonyl-CoA-ACP transacylase, mitochondrial | Malonyl-CoA + acyl carrier protein → CoA + Malonyl-[acyl-carrier protein] | mitochondrion | - | PAS_chr2-1_0856 | -
MCOATAm_no_1_rvs: Malonyl-CoA-ACP transacylase, mitochondrial | CoA + Malonyl-[acyl-carrier protein] → Malonyl-CoA + acyl carrier protein | mitochondrion | - | PAS_chr3_0631 | -
MCOATAm_no_4_fwd: Malonyl-CoA-ACP transacylase, mitochondrial | Malonyl-CoA + acyl carrier protein → CoA + Malonyl-[acyl-carrier protein] | mitochondrion | - | PAS_chr2-1_0224 | -
MCOATAm_no_2_rvs: Malonyl-CoA-ACP transacylase, mitochondrial | CoA + Malonyl-[acyl-carrier protein] → Malonyl-CoA + acyl carrier protein | mitochondrion | - | PAS_chr3_1119 | -
MCOATAm_no_5_fwd: Malonyl-CoA-ACP transacylase, mitochondrial | Malonyl-CoA + acyl carrier protein → CoA + Malonyl-[acyl-carrier protein] | mitochondrion | - | PAS_chr4_0311 | -
MCOATAm_no_3_rvs: Malonyl-CoA-ACP transacylase, mitochondrial | CoA + Malonyl-[acyl-carrier protein] → Malonyl-CoA + acyl carrier protein | mitochondrion | - | PAS_chr2-1_0856 | -
MCOATAm_no_6_fwd: Malonyl-CoA-ACP transacylase, mitochondrial | Malonyl-CoA + acyl carrier protein → CoA + Malonyl-[acyl-carrier protein] | mitochondrion | - | PAS_chr4_0511 | -
MCOATAm_no_4_rvs: Malonyl-CoA-ACP transacylase, mitochondrial | CoA + Malonyl-[acyl-carrier protein] → Malonyl-CoA + acyl carrier protein | mitochondrion | - | PAS_chr2-1_0224 | -
ACCOACrm_no_1_rvs: Acetyl-Coa carboxylase, mitochondrial | H+ + Phosphate + ADP + Malonyl-CoA → ATP + Acetyl-CoA + Bicarbonate | mitochondrion | - | PAS_chr1-4_0249 | -
CSNATm_no_1_rvs: carnitine O-aceyltransferase, mitochondrial | Acetyl-CoA + Carnitine → CoA + O-Acetylcarnitine | mitochondrion | - | PAS_chr3_0069 | -
CSNATm_no_1_fwd: carnitine O-aceyltransferase, mitochondrial | CoA + O-Acetylcarnitine → Acetyl-CoA + Carnitine | mitochondrion | - | PAS_chr3_0069 | -
CSNATm_no_2_rvs: carnitine O-aceyltransferase, mitochondrial | Acetyl-CoA + Carnitine → CoA + O-Acetylcarnitine | mitochondrion | - | PAS_chr2-2_0355 | -
CSNATm_no_2_fwd: carnitine O-aceyltransferase, mitochondrial | CoA + O-Acetylcarnitine → Acetyl-CoA + Carnitine | mitochondrion | - | PAS_chr2-2_0355 | -
ACCOACrm_no_1_fwd: Acetyl-Coa carboxylase, mitochondrial | ATP + Acetyl-CoA + Bicarbonate → H+ + Phosphate + ADP + Malonyl-CoA | mitochondrion | - | PAS_chr1-4_0249 | -
HCO3DH_no_1_fwd: Carbonate dehydratase | H+ + Bicarbonate → H2O + CO2 | mitochondrion | - | PAS_chr4_0578 | -
MCOATAm_no_5_rvs: Malonyl-CoA-ACP transacylase, mitochondrial | CoA + Malonyl-[acyl-carrier protein] → Malonyl-CoA + acyl carrier protein | mitochondrion | - | PAS_chr4_0311 | -
MCOATAm_no_6_rvs: Malonyl-CoA-ACP transacylase, mitochondrial | CoA + Malonyl-[acyl-carrier protein] → Malonyl-CoA + acyl carrier protein | mitochondrion | - | PAS_chr4_0511 | -
PN6OLST_no_1_fwd: protein N6-(octanoyl)lysine:sulfur sulfurtransferase | 2 S-Adenosyl-L-methionine + Enzyme N6-(octanoyl)lysine + 2 Sulfur → Lipoamide + 2 L-Methionine + 2 5'-Deoxyadenosine | mitochondrion | - | PAS_chr1-4_0425 | - Closed in the default model.
METTRSm_no_1_fwd: methionyl-tRNA synthetase, mitochondrial | ATP + L-Methionine + tRNA(Met) → Diphosphate + AMP + L-Methionyl-tRNA (Met) | mitochondrion | - | PAS_chr2-1_0396 | -
OACPSST_no_1_fwd: octanoyl-[acp]:sulfur sulfurtransferase | 2 S-Adenosyl-L-methionine + Octanoyl-ACP + 2 Sulfur → 2 L-Methionine + 2 5'-Deoxyadenosine + Lipoyl-[acp] | mitochondrion | - | PAS_chr1-4_0425 | - Closed in the default model.
LPACPN6LPT_no_1_fwd: lipoyl-[acp]:protein N6-lipoyltransferase | Apoprotein + Lipoyl-[acp] → acyl carrier protein + Lipoamide | mitochondrion | - | PAS_chr1-1_0243 | - Closed in the default model.
3OAR80m_no_1_fwd: 3-oxoacyl-[acyl-carrier-protein] reductase (n-C8:0) | NADP + (3R)-3-Hydroxyoctanoyl-[acyl-carrier protein] → H+ + NADPH + 3-Oxooctanoyl-[acp] | mitochondrion | - | PAS_chr2-1_0520 | -
3OAR80m_no_2_rvs: 3-oxoacyl-[acyl-carrier-protein] reductase (n-C8:0) | H+ + NADPH + 3-Oxooctanoyl-[acp] → NADP + (3R)-3-Hydroxyoctanoyl-[acyl-carrier protein] | mitochondrion | - | PAS_chr2-1_0856 | -
3OAR80m_no_2_fwd: 3-oxoacyl-[acyl-carrier-protein] reductase (n-C8:0) | NADP + (3R)-3-Hydroxyoctanoyl-[acyl-carrier protein] → H+ + NADPH + 3-Oxooctanoyl-[acp] | mitochondrion | - | PAS_chr2-1_0856 | -
EAR60ym_no_1_fwd: enoyl-[acyl-carrier-protein] reductase (NADPH) (n-C6:0) | NADP + Hexanoyl-[acp] → H+ + NADPH + trans-Hex-2-enoyl-[acp] | mitochondrion | - | PAS_chr4_0780 | -
EAR60ym_no_2_rvs: enoyl-[acyl-carrier-protein] reductase (NADPH) (n-C6:0) | H+ + NADPH + trans-Hex-2-enoyl-[acp] → NADP + Hexanoyl-[acp] | mitochondrion | - | PAS_chr4_0311 | -
EAR60ym_no_2_fwd: enoyl-[acyl-carrier-protein] reductase (NADPH) (n-C6:0) | NADP + Hexanoyl-[acp] → H+ + NADPH + trans-Hex-2-enoyl-[acp] | mitochondrion | - | PAS_chr4_0311 | -
3OAR60m_no_1_fwd: 3-oxoacyl-[acyl-carrier-protein] reductase (n-C6:0) | NADP + (R)-3-Hydroxyhexanoyl-[acp] → H+ + NADPH + 3-Oxohexanoyl-[acp] | mitochondrion | - | PAS_chr2-1_0520 | -
3OAR60m_no_2_rvs: 3-oxoacyl-[acyl-carrier-protein] reductase (n-C6:0) | H+ + NADPH + 3-Oxohexanoyl-[acp] → NADP + (R)-3-Hydroxyhexanoyl-[acp] | mitochondrion | - | PAS_chr2-1_0856 | -
3OAR60m_no_2_fwd: 3-oxoacyl-[acyl-carrier-protein] reductase (n-C6:0) | NADP + (R)-3-Hydroxyhexanoyl-[acp] → H+ + NADPH + 3-Oxohexanoyl-[acp] | mitochondrion | - | PAS_chr2-1_0856 | -
EAR160ym_no_1_fwd: enoyl-[acyl-carrier-protein] reductase (NADPH) (n-C16:0) | NADP + Palmitoyl-ACP → H+ + NADPH + trans-Hexadec-2-enoyl-[acp] | mitochondrion | - | PAS_chr4_0780 | -
EAR160ym_no_2_rvs: enoyl-[acyl-carrier-protein] reductase (NADPH) (n-C16:0) | H+ + NADPH + trans-Hexadec-2-enoyl-[acp] → NADP + Palmitoyl-ACP | mitochondrion | - | PAS_chr4_0311 | -
EAR160ym_no_2_fwd: enoyl-[acyl-carrier-protein] reductase (NADPH) (n-C16:0) | NADP + Palmitoyl-ACP → H+ + NADPH + trans-Hexadec-2-enoyl-[acp] | mitochondrion | - | PAS_chr4_0311 | -
3OAR160m_no_1_fwd: 3-oxoacyl-[acyl-carrier-protein] reductase (n-C16:0) | NADP + (3R)-3-Hydroxypalmitoyl-[acyl-carrier protein] → H+ + NADPH + 3-Oxohexadecanoyl-[acp] | mitochondrion | - | PAS_chr2-1_0520 | -
3OAR160m_no_2_rvs: 3-oxoacyl-[acyl-carrier-protein] reductase (n-C16:0) | H+ + NADPH + 3-Oxohexadecanoyl-[acp] → NADP + (3R)-3-Hydroxypalmitoyl-[acyl-carrier protein] | mitochondrion | - | PAS_chr2-1_0856 | -
3OAR160m_no_2_fwd: 3-oxoacyl-[acyl-carrier-protein] reductase (n-C16:0) | NADP + (3R)-3-Hydroxypalmitoyl-[acyl-carrier protein] → H+ + NADPH + 3-Oxohexadecanoyl-[acp] | mitochondrion | - | PAS_chr2-1_0856 | -
EAR140ym_no_1_fwd: enoyl-[acyl-carrier-protein] reductase (NADPH) (n-C14:0) | NADP + Myristoyl-ACP → H+ + NADPH + trans-Tetradec-2-enoyl-[acp] | mitochondrion | - | PAS_chr4_0780 | -
EAR140ym_no_2_rvs: enoyl-[acyl-carrier-protein] reductase (NADPH) (n-C14:0) | H+ + NADPH + trans-Tetradec-2-enoyl-[acp] → NADP + Myristoyl-ACP | mitochondrion | - | PAS_chr4_0311 | -
EAR140ym_no_2_fwd: enoyl-[acyl-carrier-protein] reductase (NADPH) (n-C14:0) | NADP + Myristoyl-ACP → H+ + NADPH + trans-Tetradec-2-enoyl-[acp] | mitochondrion | - | PAS_chr4_0311 | -
3OAR140m_no_1_fwd: 3-oxoacyl-[acyl-carrier-protein] reductase (n-C14:0) | NADP + (3R)-3-Hydroxytetradecanoyl-[acyl-carrier protein] → H+ + NADPH + 3-Oxotetradecanoyl-[acp] | mitochondrion | - | PAS_chr2-1_0520 | -
3OAR140m_no_2_rvs: 3-oxoacyl-[acyl-carrier-protein] reductase (n-C14:0) | H+ + NADPH + 3-Oxotetradecanoyl-[acp] → NADP + (3R)-3-Hydroxytetradecanoyl-[acyl-carrier protein] | mitochondrion | - | PAS_chr2-1_0856 | -
3OAR140m_no_2_fwd: 3-oxoacyl-[acyl-carrier-protein] reductase (n-C14:0) | NADP + (3R)-3-Hydroxytetradecanoyl-[acyl-carrier protein] → H+ + NADPH + 3-Oxotetradecanoyl-[acp] | mitochondrion | - | PAS_chr2-1_0856 | -
EAR120ym_no_1_fwd: enoyl-[acyl-carrier-protein] reductase (NADPH) (n-C12:0) | NADP + Dodecanoyl-ACP → H+ + NADPH + trans-Dodec-2-enoyl-[acp] | mitochondrion | - | PAS_chr4_0780 | -
EAR120ym_no_2_rvs: enoyl-[acyl-carrier-protein] reductase (NADPH) (n-C12:0) | H+ + NADPH + trans-Dodec-2-enoyl-[acp] → NADP + Dodecanoyl-ACP | mitochondrion | - | PAS_chr4_0311 | -
EAR120ym_no_2_fwd: enoyl-[acyl-carrier-protein] reductase (NADPH) (n-C12:0) | NADP + Dodecanoyl-ACP → H+ + NADPH + trans-Dodec-2-enoyl-[acp] | mitochondrion | - | PAS_chr4_0311 | -
3OAR120m_no_1_fwd: 3-oxoacyl-[acyl-carrier-protein] reductase (n-C12:0) | NADP + (R)-3-Hydroxydodecanoyl-[acp] → H+ + NADPH + 3-Oxododecanoyl-[acp] | mitochondrion | - | PAS_chr2-1_0520 | -
3OAR120m_no_2_rvs: 3-oxoacyl-[acyl-carrier-protein] reductase (n-C12:0) | H+ + NADPH + 3-Oxododecanoyl-[acp] → NADP + (R)-3-Hydroxydodecanoyl-[acp] | mitochondrion | - | PAS_chr2-1_0856 | -
3OAR120m_no_2_fwd: 3-oxoacyl-[acyl-carrier-protein] reductase (n-C12:0) | NADP + (R)-3-Hydroxydodecanoyl-[acp] → H+ + NADPH + 3-Oxododecanoyl-[acp] | mitochondrion | - | PAS_chr2-1_0856 | -
EAR100ym_no_1_fwd: enoyl-[acyl-carrier-protein] reductase (NADPH) (n-C10:0) | NADP + Decanoyl-ACP → H+ + NADPH + trans-Dec-2-enoyl-[acp] | mitochondrion | - | PAS_chr4_0780 | -
EAR100ym_no_2_rvs: enoyl-[acyl-carrier-protein] reductase (NADPH) (n-C10:0) | H+ + NADPH + trans-Dec-2-enoyl-[acp] → NADP + Decanoyl-ACP | mitochondrion | - | PAS_chr4_0311 | -
EAR100ym_no_2_fwd: enoyl-[acyl-carrier-protein] reductase (NADPH) (n-C10:0) | NADP + Decanoyl-ACP → H+ + NADPH + trans-Dec-2-enoyl-[acp] | mitochondrion | - | PAS_chr4_0311 | -
3OAR100m_no_1_fwd: 3-oxoacyl-[acyl-carrier-protein] reductase (n-C10:0) | NADP + (3R)-3-Hydroxydecanoyl-[acyl-carrier protein] → H+ + NADPH + 3-Oxodecanoyl-[acp] | mitochondrion | - | PAS_chr2-1_0520 | -
3OAR100m_no_2_rvs: 3-oxoacyl-[acyl-carrier-protein] reductase (n-C10:0) | H+ + NADPH + 3-Oxodecanoyl-[acp] → NADP + (3R)-3-Hydroxydecanoyl-[acyl-carrier protein] | mitochondrion | - | PAS_chr2-1_0856 | -
3OAR100m_no_2_fwd: 3-oxoacyl-[acyl-carrier-protein] reductase (n-C10:0) | NADP + (3R)-3-Hydroxydecanoyl-[acyl-carrier protein] → H+ + NADPH + 3-Oxodecanoyl-[acp] | mitochondrion | - | PAS_chr2-1_0856 | -
ACOATAm_no_6_rvs: Acetyl-CoA ACP transacylase | CoA + Acetyl-ACP → Acetyl-CoA + acyl carrier protein | mitochondrion | - | PAS_chr4_0511 | -
3OAR40m_no_1_rvs: 3-oxoacyl-[acyl-carrier-protein] reductase (n-C4:0) | H+ + NADPH + Acetoacetyl-[acp] → NADP + (3R)-3-Hydroxybutanoyl-[acyl-carrier protein] | mitochondrion | - | PAS_chr2-1_0520 | -
3HAD40m_no_1_fwd: 3-hydroxyacyl-[acyl-carrier-protein] dehydratase (n-C4:0) | (3R)-3-Hydroxybutanoyl-[acyl-carrier protein] → H2O + But-2-enoyl-[acyl-carrier protein] | mitochondrion | - | PAS_chr3_0631 | -
EAR40ym_no_1_rvs: enoyl-[acyl-carrier-protein] reductase (NADPH) (n-C4:0) | H+ + NADPH + But-2-enoyl-[acyl-carrier protein] → NADP + Butyryl-[acp] | mitochondrion | - | PAS_chr4_0780 | -
EAR40ym_no_1_fwd: enoyl-[acyl-carrier-protein] reductase (NADPH) (n-C4:0) | NADP + Butyryl-[acp] → H+ + NADPH + But-2-enoyl-[acyl-carrier protein] | mitochondrion | - | PAS_chr4_0780 | -
EAR40ym_no_2_rvs: enoyl-[acyl-carrier-protein] reductase (NADPH) (n-C4:0) | H+ + NADPH + But-2-enoyl-[acyl-carrier protein] → NADP + Butyryl-[acp] | mitochondrion | - | PAS_chr4_0311 | -
EAR40ym_no_2_fwd: enoyl-[acyl-carrier-protein] reductase (NADPH) (n-C4:0) | NADP + Butyryl-[acp] → H+ + NADPH + But-2-enoyl-[acyl-carrier protein] | mitochondrion | - | PAS_chr4_0311 | -
3OAR40m_no_1_fwd: 3-oxoacyl-[acyl-carrier-protein] reductase (n-C4:0) | NADP + (3R)-3-Hydroxybutanoyl-[acyl-carrier protein] → H+ + NADPH + Acetoacetyl-[acp] | mitochondrion | - | PAS_chr2-1_0520 | -
3OAR40m_no_2_rvs: 3-oxoacyl-[acyl-carrier-protein] reductase (n-C4:0) | H+ + NADPH + Acetoacetyl-[acp] → NADP + (3R)-3-Hydroxybutanoyl-[acyl-carrier protein] | mitochondrion | - | PAS_chr2-1_0856 | -
3OAR40m_no_2_fwd: 3-oxoacyl-[acyl-carrier-protein] reductase (n-C4:0) | NADP + (3R)-3-Hydroxybutanoyl-[acyl-carrier protein] → H+ + NADPH + Acetoacetyl-[acp] | mitochondrion | - | PAS_chr2-1_0856 | -
GCC2bim_no_2_fwd: glycine-cleavage system (lipoamide) irreversible, mitochondrial | Tetrahydrofolate + S-aminomethyldihydrolipoamide → 5,10-Methylenetetrahydrofolate + Ammonium + Dihydrolipoamide | mitochondrion | - | PAS_chr2-2_0048 | -
GCC2bim_no_3_fwd: glycine-cleavage system (lipoamide) irreversible, mitochondrial | Tetrahydrofolate + S-aminomethyldihydrolipoamide → 5,10-Methylenetetrahydrofolate + Ammonium + Dihydrolipoamide | mitochondrion | - | PAS_chr2-2_0492 | -
GCC2bim_no_4_fwd: glycine-cleavage system (lipoamide) irreversible, mitochondrial | Tetrahydrofolate + S-aminomethyldihydrolipoamide → 5,10-Methylenetetrahydrofolate + Ammonium + Dihydrolipoamide | mitochondrion | - | PAS_FragB_0009 | -
GCCbim_no_1_fwd: glycine-cleavage complex (lipoylprotein) irreversible, mitochondrial | Tetrahydrofolate + S-Aminomethyldihydrolipoylprotein → 5,10-Methylenetetrahydrofolate + Ammonium + Dihydrolipoylprotein | mitochondrion | - | PAS_FragB_0053 | -
GCCcm_no_1_fwd: glycine-cleavage complex (lipoylprotein), mitochondrial | NAD+ + Dihydrolipoylprotein → H+ + NADH + Lipoylprotein | mitochondrion | - | PAS_FragB_0053 | -
GCCam_no_1_fwd: glycine-cleavage complex (lipoylprotein), mitochondrial | H+ + Glycine + Lipoylprotein → CO2 + S-Aminomethyldihydrolipoylprotein | mitochondrion | - | PAS_FragB_0053 | -
GCCam_no_1_rvs: glycine-cleavage complex (lipoylprotein), mitochondrial | CO2 + S-Aminomethyldihydrolipoylprotein → H+ + Glycine + Lipoylprotein | mitochondrion | - | PAS_FragB_0053 | -
GLYTRSm_no_1_fwd: Glycyl-tRNA synthetase | ATP + Glycine + tRNA(Gly) → Diphosphate + AMP + Glycyl-tRNA(Gly) | mitochondrion | - | PAS_chr3_0376 | -
GCCam_no_2_fwd: glycine-cleavage complex (lipoylprotein), mitochondrial | H+ + Glycine + Lipoylprotein → CO2 + S-Aminomethyldihydrolipoylprotein | mitochondrion | - | PAS_chr2-2_0048 | -
GCCam_no_2_rvs: glycine-cleavage complex (lipoylprotein), mitochondrial | CO2 + S-Aminomethyldihydrolipoylprotein → H+ + Glycine + Lipoylprotein | mitochondrion | - | PAS_chr2-2_0048 | -
GCCam_no_3_fwd: glycine-cleavage complex (lipoylprotein), mitochondrial | H+ + Glycine + Lipoylprotein → CO2 + S-Aminomethyldihydrolipoylprotein | mitochondrion | - | PAS_chr2-2_0492 | -
GCCam_no_3_rvs: glycine-cleavage complex (lipoylprotein), mitochondrial | CO2 + S-Aminomethyldihydrolipoylprotein → H+ + Glycine + Lipoylprotein | mitochondrion | - | PAS_chr2-2_0492 | -
GCCam_no_4_fwd: glycine-cleavage complex (lipoylprotein), mitochondrial | H+ + Glycine + Lipoylprotein → CO2 + S-Aminomethyldihydrolipoylprotein | mitochondrion | - | PAS_FragB_0009 | -
GCCam_no_4_rvs: glycine-cleavage complex (lipoylprotein), mitochondrial | CO2 + S-Aminomethyldihydrolipoylprotein → H+ + Glycine + Lipoylprotein | mitochondrion | - | PAS_FragB_0009 | -
GCCcm_no_1_rvs: glycine-cleavage complex (lipoylprotein), mitochondrial | H+ + NADH + Lipoylprotein → NAD+ + Dihydrolipoylprotein | mitochondrion | - | PAS_FragB_0053 | -
GCCcm_no_2_fwd: glycine-cleavage complex (lipoylprotein), mitochondrial | NAD+ + Dihydrolipoylprotein → H+ + NADH + Lipoylprotein | mitochondrion | - | PAS_chr2-2_0048 | -
GCCcm_no_2_rvs: glycine-cleavage complex (lipoylprotein), mitochondrial | H+ + NADH + Lipoylprotein → NAD+ + Dihydrolipoylprotein | mitochondrion | - | PAS_chr2-2_0048 | -
GCCcm_no_3_fwd: glycine-cleavage complex (lipoylprotein), mitochondrial | NAD+ + Dihydrolipoylprotein → H+ + NADH + Lipoylprotein | mitochondrion | - | PAS_chr2-2_0492 | -
GCCcm_no_3_rvs: glycine-cleavage complex (lipoylprotein), mitochondrial | H+ + NADH + Lipoylprotein → NAD+ + Dihydrolipoylprotein | mitochondrion | - | PAS_chr2-2_0492 | -
GCCcm_no_4_fwd: glycine-cleavage complex (lipoylprotein), mitochondrial | NAD+ + Dihydrolipoylprotein → H+ + NADH + Lipoylprotein | mitochondrion | - | PAS_FragB_0009 | -
GCCcm_no_4_rvs: glycine-cleavage complex (lipoylprotein), mitochondrial | H+ + NADH + Lipoylprotein → NAD+ + Dihydrolipoylprotein | mitochondrion | - | PAS_FragB_0009 | -
GCCbim_no_2_fwd: glycine-cleavage complex (lipoylprotein) irreversible, mitochondrial | Tetrahydrofolate + S-Aminomethyldihydrolipoylprotein → 5,10-Methylenetetrahydrofolate + Ammonium + Dihydrolipoylprotein | mitochondrion | - | PAS_chr2-2_0048 | -
GCCbim_no_3_fwd: glycine-cleavage complex (lipoylprotein) irreversible, mitochondrial | Tetrahydrofolate + S-Aminomethyldihydrolipoylprotein → 5,10-Methylenetetrahydrofolate + Ammonium + Dihydrolipoylprotein | mitochondrion | - | PAS_chr2-2_0492 | -
GCCbim_no_4_fwd: glycine-cleavage complex (lipoylprotein) irreversible, mitochondrial | Tetrahydrofolate + S-Aminomethyldihydrolipoylprotein → 5,10-Methylenetetrahydrofolate + Ammonium + Dihydrolipoylprotein | mitochondrion | - | PAS_FragB_0009 | -
LEUTRSm_no_1_fwd: leucyl-tRNA synthetase, mitochondrial | ATP + L-Leucine + tRNA(Leu) → Diphosphate + AMP + L-Leucyl-tRNA(Leu) | mitochondrion | - | PAS_chr1-4_0534 | -
ILETRSm_no_1_fwd: isoleucyl-tRNA synthetase, mitochondrial | ATP + L-Isoleucine + tRNA(Ile) → Diphosphate + AMP + L-Isoleucyl-tRNA(Ile) | mitochondrion | - | PAS_chr2-1_0123 | -
ALATRSm: Alanyl-tRNA synthetase | ATP + L-Alanine + tRNA(Ala) → Diphosphate + AMP + L-Alanyl-tRNA(Ala) | mitochondrion | - | - | -
DABTDEH: D-arabitol dehydrogenase (D-ribulose-forming) | H+ + NADH + D-ribulose → NAD+ + D-Arabitol | cytoplasm | - | - | - Closed in the default model.
ERAD4M: Ubiquitin of protein | H2O + ATP + Ubiquitin → Diphosphate + H+ + AMP + Ubiquitin_for_Transfer | cytoplasm | - | - | -
OPMT1_no_1_fwd: O-linked mannosyl transferase | GDP-D-mannose + (Man)1 (Ser/Thr)1 → GDP + (Man)2 (Ser/Thr)1 | Golgi | - | PAS_chr2-1_0256 | -
OPMT2_no_1_fwd: O-linked mannosyl transferase | GDP-D-mannose + (Man)2 (Ser/Thr)1 → GDP + (Man)3 (Ser/Thr)1 | Golgi | - | PAS_chr2-1_0256 | -
Oglycmann: O-glycan contribution to mannan | (Man)3 (Ser/Thr)1 → 3 Mannan | Golgi | - | - | -
OPMT2_no_2_fwd: O-linked mannosyl transferase | GDP-D-mannose + (Man)2 (Ser/Thr)1 → GDP + (Man)3 (Ser/Thr)1 | Golgi | - | PAS_chr2-1_0212 | -
OPMT2_no_3_fwd: O-linked mannosyl transferase | GDP-D-mannose + (Man)2 (Ser/Thr)1 → GDP + (Man)3 (Ser/Thr)1 | Golgi | - | PAS_chr4_0777 | -
OPMT2_no_4_fwd: O-linked mannosyl transferase | GDP-D-mannose + (Man)2 (Ser/Thr)1 → GDP + (Man)3 (Ser/Thr)1 | Golgi | - | PAS_chr1-1_0286 | -
OPMT2_no_5_fwd: O-linked mannosyl transferase | GDP-D-mannose + (Man)2 (Ser/Thr)1 → GDP + (Man)3 (Ser/Thr)1 | Golgi | - | PAS_chr1-3_0138 | -
OPMT2_no_6_fwd: O-linked mannosyl transferase | GDP-D-mannose + (Man)2 (Ser/Thr)1 → GDP + (Man)3 (Ser/Thr)1 | Golgi | - | PAS_chr3_0215 | -
OPMT1_no_2_fwd: O-linked mannosyl transferase | GDP-D-mannose + (Man)1 (Ser/Thr)1 → GDP + (Man)2 (Ser/Thr)1 | Golgi | - | PAS_chr2-1_0212 | -
OPMT1_no_3_fwd: O-linked mannosyl transferase | GDP-D-mannose + (Man)1 (Ser/Thr)1 → GDP + (Man)2 (Ser/Thr)1 | Golgi | - | PAS_chr4_0777 | -
OPMT1_no_4_fwd: O-linked mannosyl transferase | GDP-D-mannose + (Man)1 (Ser/Thr)1 → GDP + (Man)2 (Ser/Thr)1 | Golgi | - | PAS_chr1-1_0286 | -
OPMT1_no_5_fwd: O-linked mannosyl transferase | GDP-D-mannose + (Man)1 (Ser/Thr)1 → GDP + (Man)2 (Ser/Thr)1 | Golgi | - | PAS_chr1-3_0138 | -
OPMT1_no_6_fwd: O-linked mannosyl transferase | GDP-D-mannose + (Man)1 (Ser/Thr)1 → GDP + (Man)2 (Ser/Thr)1 | Golgi | - | PAS_chr3_0215 | -
HCO3DH_no_1_rvs: Carbonate dehydratase | H2O + CO2 → H+ + Bicarbonate | mitochondrion | - | PAS_chr4_0578 | -
SBPP3er_no_1_fwd: sphingoid base-phosphate phosphatase (sphingosine 1-phosphate), endoplasmic reticulum | H2O + sphingosine 1-phosphate → Phosphate + sphingosine | endoplasmic reticulum | - | PAS_chr3_0597 | -
G16MTg_no_1_fwd: Glycolipid 1,6-alpha-D-mannosyltransferase, Golgi apparatus | GDP-D-mannose + beta-D-Mannosyldiacetylchitobiosyldiphosphodolichol → GDP + H+ + alpha-D-mannosyl-beta-D-mannosyl-diacetylchitobiosyldiphosphodolichol | Golgi | - | PAS_chr3_1162 | -
G13MTg_no_1_fwd: Glycolipid 1,3-alpha-D-mannosyltransferase, Golgi apparatus | GDP-D-mannose + alpha-D-mannosyl-beta-D-mannosyl-diacetylchitobiosyldiphosphodolichol → GDP + H+ + (alpha-D-mannosyl)2-beta-D-mannosyl-diacetylchitobiosyldiphosphodolichol | Golgi | - | PAS_chr3_1162 | -
G12MT1g_no_1_fwd: Glycolipid 1,2-alpha-D-mannosyltransferase, Golgi apparatus | GDP-D-mannose + (alpha-D-mannosyl)2-beta-D-mannosyl-diacetylchitobiosyldiphosphodolichol → GDP + H+ + (alpha-D-mannosyl)3-beta-D-mannosyl-diacetylchitodiphosphodolichol | Golgi | - | PAS_chr3_1162 | -
G12MT2g_no_1_fwd: Glycolipid 1,2-alpha-D-mannosyltransferase, Golgi apparatus | GDP-D-mannose + (alpha-D-mannosyl)3-beta-D-mannosyl-diacetylchitodiphosphodolichol → GDP + H+ + (alpha-D-Mannosyl)4-beta-D-mannosyl-diacetylchitobiosyldiphosphodolichol | Golgi | - | PAS_chr3_1162 | -
G12MT2g_no_2_fwd: Glycolipid 1,2-alpha-D-mannosyltransferase, Golgi apparatus | GDP-D-mannose + (alpha-D-mannosyl)3-beta-D-mannosyl-diacetylchitodiphosphodolichol → GDP + H+ + (alpha-D-Mannosyl)4-beta-D-mannosyl-diacetylchitobiosyldiphosphodolichol | Golgi | - | PAS_chr2-2_0201 | -
G12MT2g_no_3_fwd: Glycolipid 1,2-alpha-D-mannosyltransferase, Golgi apparatus | GDP-D-mannose + (alpha-D-mannosyl)3-beta-D-mannosyl-diacetylchitodiphosphodolichol → GDP + H+ + (alpha-D-Mannosyl)4-beta-D-mannosyl-diacetylchitobiosyldiphosphodolichol | Golgi | - | PAS_chr1-4_0050 | -
G12MT2g_no_4_fwd: Glycolipid 1,2-alpha-D-mannosyltransferase, Golgi apparatus | GDP-D-mannose + (alpha-D-mannosyl)3-beta-D-mannosyl-diacetylchitodiphosphodolichol → GDP + H+ + (alpha-D-Mannosyl)4-beta-D-mannosyl-diacetylchitobiosyldiphosphodolichol | Golgi | - | PAS_chr2-2_0105 | -
G12MT1g_no_2_fwd: Glycolipid 1,2-alpha-D-mannosyltransferase, Golgi apparatus | GDP-D-mannose + (alpha-D-mannosyl)2-beta-D-mannosyl-diacetylchitobiosyldiphosphodolichol → GDP + H+ + (alpha-D-mannosyl)3-beta-D-mannosyl-diacetylchitodiphosphodolichol | Golgi | - | PAS_chr2-2_0201 | -
G12MT1g_no_3_fwd: Glycolipid 1,2-alpha-D-mannosyltransferase, Golgi apparatus | GDP-D-mannose + (alpha-D-mannosyl)2-beta-D-mannosyl-diacetylchitobiosyldiphosphodolichol → GDP + H+ + (alpha-D-mannosyl)3-beta-D-mannosyl-diacetylchitodiphosphodolichol | Golgi | - | PAS_chr1-4_0050 | -
G12MT1g_no_4_fwd: Glycolipid 1,2-alpha-D-mannosyltransferase, Golgi apparatus | GDP-D-mannose + (alpha-D-mannosyl)2-beta-D-mannosyl-diacetylchitobiosyldiphosphodolichol → GDP + H+ + (alpha-D-mannosyl)3-beta-D-mannosyl-diacetylchitodiphosphodolichol | Golgi | - | PAS_chr2-2_0105 | -
G13MTg_no_2_fwd: Glycolipid 1,3-alpha-D-mannosyltransferase, Golgi apparatus | GDP-D-mannose + alpha-D-mannosyl-beta-D-mannosyl-diacetylchitobiosyldiphosphodolichol → GDP + H+ + (alpha-D-mannosyl)2-beta-D-mannosyl-diacetylchitobiosyldiphosphodolichol | Golgi | - | PAS_chr2-2_0201 | -
G13MTg_no_3_fwd: Glycolipid 1,3-alpha-D-mannosyltransferase, Golgi apparatus | GDP-D-mannose + alpha-D-mannosyl-beta-D-mannosyl-diacetylchitobiosyldiphosphodolichol → GDP + H+ + (alpha-D-mannosyl)2-beta-D-mannosyl-diacetylchitobiosyldiphosphodolichol | Golgi | - | PAS_chr1-4_0050 | -
G13MTg_no_4_fwd: Glycolipid 1,3-alpha-D-mannosyltransferase, Golgi apparatus | GDP-D-mannose + alpha-D-mannosyl-beta-D-mannosyl-diacetylchitobiosyldiphosphodolichol → GDP + H+ + (alpha-D-mannosyl)2-beta-D-mannosyl-diacetylchitobiosyldiphosphodolichol | Golgi | - | PAS_chr2-2_0105 | -
G16MTg_no_2_fwd: Glycolipid 1,6-alpha-D-mannosyltransferase, Golgi apparatus | GDP-D-mannose + beta-D-Mannosyldiacetylchitobiosyldiphosphodolichol → GDP + H+ + alpha-D-mannosyl-beta-D-mannosyl-diacetylchitobiosyldiphosphodolichol | Golgi | - | PAS_chr2-2_0201 | -
G16MTg_no_3_fwd: Glycolipid 1,6-alpha-D-mannosyltransferase, Golgi apparatus | GDP-D-mannose + beta-D-Mannosyldiacetylchitobiosyldiphosphodolichol → GDP + H+ + alpha-D-mannosyl-beta-D-mannosyl-diacetylchitobiosyldiphosphodolichol | Golgi | - | PAS_chr1-4_0050 | -
G16MTg_no_4_fwd: Glycolipid 1,6-alpha-D-mannosyltransferase, Golgi apparatus | GDP-D-mannose + beta-D-Mannosyldiacetylchitobiosyldiphosphodolichol → GDP + H+ + alpha-D-mannosyl-beta-D-mannosyl-diacetylchitobiosyldiphosphodolichol | Golgi | - | PAS_chr2-2_0105 | -
ARAB1D1_no_1_fwd: D-arabinose 1-dehydrogenase (NAD-dependent) | NAD+ + D-Arabinose → H+ + NADH + D-Arabinono-1,4-lactone | cytoplasm | - | PAS_chr2-1_0775 | -
ARAB14LO_no_1_fwd: D-arabinono-1,4-lactone oxidase | Oxygen + D-Arabinono-1,4-lactone → H2O2 + D-erythro-Ascorbate | cytoplasm | - | PAS_chr2-1_0197 | -
ARAB14LO_no_1_rvs: D-arabinono-1,4-lactone oxidase | H2O2 + D-erythro-Ascorbate → Oxygen + D-Arabinono-1,4-lactone | cytoplasm | - | PAS_chr2-1_0197 | -
DNMPPA_no_1_fwd: Dihydroneopterin monophosphate dephosphorylase | H2O + Dihydroneopterin monophosphate → Phosphate + Dihydroneopterin | cytoplasm | - | PAS_chr4_0405 | -
PDE2_no_1_fwd: 3',5'-cyclic-nucleotide phosphodiesterase | H2O + 3',5'-Cyclic dAMP → H+ + dAMP | cytoplasm | - | PAS_FragB_0008 | -
pla2_2e_no_1_fwd: phospholipase B (phosphatidylcholine), yeast-specific (extracellular) | H2O + Phosphatidylcholine, yeast-specific → H+ + Average fatty acid + 1-Acyl-sn-glycerol-3-phosphocholine, yeast-specific | extracellular | - | PAS_chr4_0153 | -